One subsystem of AGORA2 Salmonella enterica subsp enterica serovar Typhimurium str STm4, a genome-scale metabolic model of Salmonella enterica subsp enterica serovar Typhimurium str STm4, version 2.01: 11 reactions and 12 genes.

reaction | equation | compartment | EC | gene rule | PMID
(S)-3-Hydroxybutanoyl-coa[c] 3-epimerase | (S)-3-hydroxybutanoyl-CoA(4-) ⇌ (R)-3-hydroxybutanoyl-CoA(4-) | cytosol | 5.1.2.3 | (B574_RS46435 or B574_RS47210) or (B574_RS47210 or B574_RS46435) | -
(R)-3-Hydroxybutanoate:NAD+ oxidoreductase | (R)-3-hydroxybutyrate + NAD+ ⇌ Acetoacetate + H+ + NADH | cytosol | 1.1.1.30 | B574_RS30275 | -
Acetyl-CoA:acetoacetyl-CoA transferase, reversible | Acetoacetyl-CoA + Acetate ⇌ Acetoacetate + Acetyl-CoA | cytosol | 2.8.3.8 | B574_RS32780 and B574_RS32780 | -
acetyl-CoA: 4-hydroxybutanoate CoA transferase | 4-Hydroxybutanoate + Acetyl-CoA ⇌ 4-Hydroxybutyryl-CoA + Acetate | cytosol | 2.8.3.- | B574_RS50485 | -
Acetyl-CoA:butyrate-CoA transferase, reversible | Acetate + Butanoyl-CoA ⇌ Acetyl-CoA + Butyrate | cytosol | 2.8.3.8 | B574_RS32780 and B574_RS32780 | -
Glutaconyl-1-CoA carboxy-lyase | Glutaconoyl-CoA ⇌ crotonoyl-CoA(4-) + CO2 | cytosol | - | WP_001180855.1 | -
acyl-CoA dehydrogenase (butanoyl-CoA) | crotonoyl-CoA(4-) + H+ + NADH ⇌ Butanoyl-CoA + NAD+ | cytosol | 1.3.8.1 | B574_RS46155 | -
glutaryl-CoA dehydrogenase | FAD + glutaryl-CoA(5-) + H+ → crotonoyl-CoA(4-) + CO2 + FADH2 | cytosol | 1.3.8.6 | - | -
Hydroxymethylglutaryl-CoA lyase | Hydroxymethylglutaryl-CoA → Acetoacetate + Acetyl-CoA | cytosol | 4.1.3.4 | B574_RS50495 | -
succinate-semialdehyde dehydrogenase (NAD), reversible | H2O + NAD+ + Succinic semialdehyde ⇌ 2 H+ + NADH + Succinate | cytosol | 1.2.1.16, 1.2.1.24 | (B574_RS43165 or B574_RS37200) or WP_001741043.1 | -
succinate-semialdehyde dehydrogenase (NADP), reversible | H2O + NADP+ + Succinic semialdehyde ⇌ 2 H+ + NADPH + Succinate | cytosol | 1.2.1.16 | B574_RS29640 | -

Genes: B574_RS46435, B574_RS47210, B574_RS32780, B574_RS50485, B574_RS46155, B574_RS30275, WP_001180855.1, B574_RS50495, B574_RS43165, B574_RS37200, WP_001741043.1, B574_RS29640

Subsystem: Butanoate metabolism